palmitate biosynthesis II (bacteria and plants) in Parasutterella excrementihominis YIT 11859
Subsystem of Generated by homology with MetaCyc database (JunGeng/Microbiota-D3), a genome-scale metabolic model of Parasutterella excrementihominis YIT 11859. It holds 15 reactions and 4 genes.

reaction | equation | compartment | EC | gene rule | PMID
(R)3-hydroxydecenoyl-[acp]-[acyl-carrier protein]hydro-lyase (trans-Delta2-decenoyl-[acyl-carrier-protein]-forming);(R)-3-hydroxydecanoyl-[acp] dehydratase;(3R)-3-hydroxydecanoyl-[acyl-carrier protein] dehydratase;3-hydroxydecanoyl-[acp] dehydrase;(3R)-3-hydroxydecanoyl-[acp] dehydratase;3-hydroxydecanoyl-[acyl-carrier-protein] dehydratase | (R)-3-Hydroxydecanoyl-[acyl-carrier protein] => O-(S-2E-decenoylpantetheine-4'-phosphoryl)-L-serine residue + H2O | system | 2.3.1.86, 2.3.1.85, 4.2.1.59 | fabZ | -
decanoyl-[acp] reductase;decanoyl-[acyl-carrier-protein] reductase | NADH + H+ + O-(S-2E-decenoylpantetheine-4'-phosphoryl)-L-serine residue => Decanoyl-ACP + NAD+ | system | 1.3.1.9 | HMPREF9439_RS06640 or HMPREF9439_RS06175 | -
(3R)-3-hydroxymyristoyl-[acyl-carrier protein] dehydratase;(R)-3-hydroxymyristoyl-[acp] dehydratase;(R)3-hydroxymyristoyl-[acp]-[acyl-carrier protein]hydro-lyase (trans-tetradeca-2-enoyl-[acyl-carrier-protein]-forming) | HMA => (2E)-Tetradecenoyl-[acp] + H2O | system | 2.3.1.86, 2.3.1.85, 4.2.1.59 | fabZ | -
myristoyl-[acyl-carrier-protein] reductase;myristoyl-[acp] reductase | NADH + H+ + (2E)-Tetradecenoyl-[acp] => Myristoyl-ACP + NAD+ | system | 1.3.1.9 | HMPREF9439_RS06640 or HMPREF9439_RS06175 | -
acetoacetyl-[acp] reductase;acetoacyl-[acp] reductase;acetoacetyl-[acyl-carrier-protein]:NADPH+ oxidoreductase;acetoacetyl-[acyl-carrier protein] reductase;3-oxoacyl-[acyl-carrier-protein] reductase | Acetoacetyl-ACP + NADPH + H+ => Beta-3-hydroxybutyryl-ACPs + NADP+ | system | 2.3.1.86, 2.3.1.85, 1.1.1.100 | fabG | -
3-hydroxyacyl-ACP dehydratase, mitochondrial;(3R)-3-hydroxybutanoyl-[acyl-carrier-protein] dehydrase;(R)-3-hydroxybutanoyl-[acyl-carrier protein] hydro-lyase;(R)-3-hydroxybutanoyl-[acp] dehydratase;(3R)-3-hydroxybutanoyl-[acyl-carrier protein] dehydratase | Beta-3-hydroxybutyryl-ACPs => Crotonyl-ACPs + H2O | system | 2.3.1.86, 2.3.1.85, 4.2.1.59 | fabZ | -
crotonyl-[acyl-carrier-protein] reductase (NADH);crotonyl-[acp] reductase | Crotonyl-ACPs + NADH + H+ => Butyryl-ACP + NAD+ | system | 1.3.1.9 | HMPREF9439_RS06640 or HMPREF9439_RS06175 | -
(R)3-hydroxyoctanoyl-[acp]-[acyl-carrier protein]hydro-lyase (trans-oct-2-enoyl-[acyl-carrier-protein]-forming);(3R)-3-hydroxyoctanoyl-[acyl-carrier protein] dehydratase;(R)-3-hydroxyoctanoyl-[acp]dehydratase;3-hydroxyoctanoyl-[acp] dehydratase;3-hydroxyoctanoyl-[acyl-carrier-protein] dehydratase | 3-Hydroxy-octanoyl-ACPs => (2E)-Octenoyl-[acp] + H2O | system | 2.3.1.86, 2.3.1.85, 4.2.1.59 | fabZ | -
octanoyl-[acp] reductase;octanoyl-[acyl-carrier-protein] reductase | (2E)-Octenoyl-[acp] + NADH + H+ => NAD+ + Octanoyl-ACP | system | 1.3.1.9 | HMPREF9439_RS06640 or HMPREF9439_RS06175 | -
(R)-3-hydroxyhexanoyl-[acp] dehydratase;(3R)-3-hydroxyhexanoyl-[acyl-carrier protein] dehydratase;(R)3-hydroxyhexanoyl-[acp]-[acyl-carrier protein]hydro-lyase (trans-hex-2-enoyl-[acyl-carrier-protein]-forming) | D-3-Hydroxyhexanoyl-[acp] => (2E)-Hexenoyl-[acp] + H2O | system | 2.3.1.86, 2.3.1.85, 4.2.1.59 | fabZ | -
hexanoyl-[acyl-carrier-protein] reductase;hexanoyl-[acp] reductase | (2E)-Hexenoyl-[acp] + NADH + H+ => Hexanoyl-ACP + NAD+ | system | 1.3.1.9 | HMPREF9439_RS06640 or HMPREF9439_RS06175 | -
(3R)-3-hydroxydodecanoyl dehydratase;(R)-3-hydroxydodecanoyl-[acp] dehydratase;(3R)-3-hydroxydodecanoyl-[acyl-carrier protein] dehydratase;(R)3-hydroxydodecanoyl-[acp]-[acyl-carrier protein]hydro-lyase (trans-dodeca-2-enoyl-[acyl-carrier-protein]-forming) | D-3-Hydroxydodecanoyl-[acp] => (2E)-Dodecenoyl-[acp] + H2O | system | 2.3.1.86, 2.3.1.85, 4.2.1.59 | fabZ | -
dodecanoyl-[acp] reductase;dodecanoyl-[acyl-carrier-protein] reductase;dodeconyl-[acp] reductase | (2E)-Dodecenoyl-[acp] + NADH + H+ => Dodecanoyl-ACP + NAD+ | system | 1.3.1.9 | HMPREF9439_RS06640 or HMPREF9439_RS06175 | -
(R)-3-hydroxypalmitoyl-ACP dehydratase;3-hydroxypalmitoyl-[acp] dehydratase;(3R)-3-hydroxypalmitoyl-[acyl-carrier protein] dehydratase | O-(S-3R-hydroxyhexadecanoylpantetheine-4'-phosphoryl)-L-serine residue => (2E)-Hexadecenoyl-[acp] + H2O | system | 2.3.1.86, 2.3.1.85, 4.2.1.59 | fabZ | 4881058
palmitoyl-[acp] reductase;palmitoyl-[acyl-carrier-protein] reductase | (2E)-Hexadecenoyl-[acp] + NADH + H+ => NAD+ + Palmitoyl-ACP | system | 1.3.1.9 | HMPREF9439_RS06640 or HMPREF9439_RS06175 | -

Genes: HMPREF9439_RS06640, HMPREF9439_RS06175, fabZ, fabG